KBase model GCF_000018785.1: Purine metabolism
Organism: Acholeplasma laidlawii PG-8A
48 reactions and 16 genes.
The model file names no subsystems; reactions are grouped by the subsystem or pathway that their identifiers have in BiGG, VMH, KEGG or MetaCyc, so a group may be only a fragment of its pathway.

- ATP + AMP + H+ <=> 2 ADP in the cytosol. ATP:AMP phosphotransferase (EC 2.7.4.3), encoded by ACL_RS00535.
- GTP + trdrd => H2O + dGTP + trdox in the cytosol. 2'-Deoxyguanosine 5'-triphosphate:oxydized-thioredoxin 2'-oxidoreductase (EC 1.17.4.2), encoded by ACL_RS06400.
- 5-Hydroxy-2-oxo-4-ureido-2,5-dihydro-1H-imidazole-5-carboxylate => CO2 + (R)-Allantoin in the cytosol. rxn04457, no gene assigned.
- H2O + AMP => Phosphate + Adenosine in the cytosol. Adenosine 5'-monophosphate phosphohydrolase (EC 3.1.3.5), encoded by ACL_RS03925.
- H2O + Adenosine <=> D-Ribose + Adenine in the cytosol. Adenosine ribohydrolase (EC 3.2.2.1, 3.2.2.7, 3.2.2.8), encoded by rihC.
- H2O + Xanthosine <=> D-Ribose + XAN in the cytosol. Xanthosine ribohydrolase (EC 3.2.2.1, 3.2.2.8), encoded by rihC.
- H2O + Inosine <=> D-Ribose + HYXN in the cytosol. Inosine ribohydrolase (EC 3.2.2.1, 3.2.2.2, 3.2.2.8), encoded by rihC.
- H2O + Guanosine <=> D-Ribose + Guanine in the cytosol. Guanosine ribohydrolase (EC 3.2.2.1, 3.2.2.8), encoded by rihC.
- Phosphate + Guanosine <=> Guanine + Ribose 1-phosphate in the cytosol. guanosine:phosphate alpha-D-ribosyltransferase (EC 2.4.2.1, 2.4.2.15), encoded by deoD.
- PRPP + Guanine => PPi + H+ + GMP in the cytosol. GMP:diphosphate 5-phospho-alpha-D-ribosyltransferase (EC 2.4.2.22, 2.4.2.7, 2.4.2.8), encoded by hpt.
- NADPH + 2 H+ + GMP => NADP + NH3 + IMP in the cytosol. inosine-5'-phosphate:NADP+ oxidoreductase (aminating) (EC 1.6.6.8, 1.7.1.7), encoded by ACL_RS03935.
- H2O + IMP => Phosphate + Inosine in the cytosol. Inosine 5'-monophosphate phosphohydrolase (EC 3.1.3.5, 3.1.3.99), encoded by ACL_RS03925.
- Phosphate + Inosine <=> HYXN + Ribose 1-phosphate in the cytosol. inosine:phosphate alpha-D-ribosyltransferase (EC 2.4.2.1, 2.4.2.15), encoded by deoD.
- PRPP + HYXN => PPi + H+ + IMP in the cytosol. IMP:diphosphate phospho-D-ribosyltransferase (EC 2.4.2.8), encoded by hpt.
- GTP + L-Aspartate + IMP => Phosphate + GDP + 2 H+ + Adenylosuccinate in the cytosol. IMP:L-aspartate ligase (GDP-forming) (EC 6.3.4.4), no gene assigned.
- Adenylosuccinate <=> AMP + Fumarate in the cytosol. N6-(1,2-dicarboxyethyl)AMP AMP-lyase (fumarate-forming) (EC 4.3.2.2), encoded by purB.
- SAICAR <=> H+ + Fumarate + AICAR in the cytosol. 1-(5'-Phosphoribosyl)-5-amino-4-(N-succinocarboxamide)-imidazole AMP-lyase (EC 4.3.2.2), encoded by purB.
- 10-Formyltetrahydrofolate + AICAR => Tetrahydrofolate + FAICAR in the cytosol. 10-Formyltetrahydrofolate:5'-phosphoribosyl-5-amino-4-imidazolecarboxamide formyltransferase (EC 2.1.2.3), no gene assigned.
- FAICAR => H2O + IMP in the cytosol. IMP 1,2-hydrolase (decyclizing) (EC 2.1.2.3, 3.5.4.10), no gene assigned.
- Phosphate + Deoxyinosine <=> HYXN + deoxyribose-1-phosphate in the cytosol. Deoxyinosine:orthophosphate ribosyltransferase (EC 2.4.2.1, 2.4.2.4), encoded by deoD.
- Phosphate + Deoxyadenosine <=> Adenine + deoxyribose-1-phosphate in the cytosol. Deoxyadenosine:orthophosphate ribosyltransferase (EC 2.4.2.1), encoded by deoD.
- PRPP + Adenine => PPi + AMP + H+ in the cytosol. AMP:diphosphate phospho-D-ribosyltransferase (EC 2.4.2.7, 2.4.2.8), encoded by ACL_RS04100.
- Phosphate + Adenosine <=> Adenine + Ribose 1-phosphate in the cytosol. Adenosine:phosphate alpha-D-ribosyltransferase (EC 2.4.2.1), encoded by deoD.
- Phosphate + Xanthosine <=> XAN + Ribose 1-phosphate in the cytosol. Xanthosine:orthophosphate ribosyltransferase (EC 2.4.2.-, 2.4.2.1), encoded by deoD.
- PRPP + XAN => PPi + H+ + XMP in the cytosol. XMP:pyrophosphate phosphoribosyltransferase (EC 2.4.2.22, 2.4.2.8), encoded by hpt.
- H2O + XMP => Phosphate + Xanthosine in the cytosol. Xanthosine 5'-phosphate phosphohydrolase (EC 3.1.3.5), encoded by ACL_RS03925.
- ATP + NH3 + XMP => PPi + AMP + 3 H+ + GMP in the cytosol. Xanthosine-5'-phosphate:ammonia ligase (AMP-forming) (EC 6.3.4.1, 6.3.5.2), no gene assigned.
- H2O + GMP => Phosphate + Guanosine in the cytosol. Guanosine 5'-monophosphate phosphohydrolase (EC 3.1.3.5), encoded by ACL_RS03925.
- ATP + H+ + GMP <=> ADP + GDP in the cytosol. ATP:GMP phosphotransferase (EC 2.7.4.8), encoded by gmk.
- Phosphate + Deoxyguanosine <=> Guanine + deoxyribose-1-phosphate in the cytosol. Deoxyguanosine:orthophosphate ribosyltransferase (EC 2.4.2.1, 2.4.2.4), encoded by deoD.
- ADP + trdrd => H2O + dADP + trdox in the cytosol. 2'-Deoxyadenosine 5'-diphosphate:oxidized-thioredoxin 2'-oxidoreductase (EC 1.17.4.1), encoded by ACL_RS06390 and nrdE and nrdF.
- ATP + H+ + dAMP <=> ADP + dADP in the cytosol. ATP:dAMP phosphotransferase (EC 2.7.4.11, 2.7.4.3), encoded by ACL_RS00535.
- ATP + GTP <=> AMP + 2 H+ + Guanosine 5'-triphosphate,3'-diphosphate in the cytosol. ATP:GTP 3'-diphosphotransferase (EC 2.7.6.5), encoded by ACL_RS04095.
- ATP => PPi + H+ + cAMP in the cytosol. ATP diphosphate-lyase (cyclizing; 3',5'-cyclic-AMP-forming) (EC 4.6.1.1), encoded by ACL_RS05825 or ACL_RS05825.
- GDP + trdrd => H2O + dGDP + trdox in the cytosol. 2'-Deoxyguanosine 5'-diphosphate:oxidized-thioredoxin 2'-oxidoreductase (EC 1.17.4.1), encoded by ACL_RS06390 and nrdE and nrdF.
- ATP + H+ + dGMP <=> ADP + dGDP in the cytosol. ATP:(d)GMP phosphotransferase (EC 2.7.4.12, 2.7.4.8), encoded by gmk.
- ATP + trdrd => H2O + dATP + trdox in the cytosol. 2'-Deoxyadenosine 5'-triphosphate:oxydized-thioredoxin 2'-oxidoreductase (EC 1.17.4.2), encoded by ACL_RS06400.
- H2O2 + Urate => H2O + O2 + XAN in the cytosol. Xanthine:oxygen oxidoreductase (EC 1.17.3.2), no gene assigned.
- CO2 + 2 NH3 + Glyoxalate => H2O + 2 H+ + Ureidoglycolate in the cytosol. (S)-ureidoglycolate amidohydrolase (decarboxylating) (EC 3.5.1.116, 3.5.3.19), no gene assigned.
- ATP + NH3 + ribose-5-phosphate => ADP + Phosphate + H+ + 5-Phosphoribosylamine in the cytosol. Ribose-5-phosphate:ammonia ligase (ADP-forming) (EC 6.3.4.7), no gene assigned.
- ATP + Glycine + 5-Phosphoribosylamine => ADP + Phosphate + H+ + GAR in the cytosol. 5-Phospho-D-ribosylamine:glycine ligase (ADP-forming) (EC 6.3.4.13), no gene assigned.
- 10-Formyltetrahydrofolate + GAR => H+ + Tetrahydrofolate + N-Formyl-GAR in the cytosol. 10-Formyltetrahydrofolate:5'-phosphoribosylglycinamide formyltransferase (EC 2.1.2.2), no gene assigned.
- H2O + ATP + L-Glutamine + N-Formyl-GAR => ADP + Phosphate + L-Glutamate + H+ + 5'-Phosphoribosylformylglycinamidine in the cytosol. 5'-Phosphoribosylformylglycinamide:L-glutamine amido-ligase (ADP-forming) (EC 6.3.5.3), no gene assigned.
- ATP + 5'-Phosphoribosylformylglycinamidine => ADP + Phosphate + H+ + AIR in the cytosol. 2-(Formamido)-N1-(5-phosphoribosyl)acetamidine cyclo-ligase (ADP-forming) (EC 6.3.3.1), no gene assigned.
- H2O + dGMP => Phosphate + Deoxyguanosine in the cytosol. 2'-Deoxyguanosine 5'-monophosphate phosphohydrolase (EC 3.1.3.5), encoded by ACL_RS03925.
- ATP + Deoxyguanosine <=> ADP + H+ + dGMP in the cytosol. ATP:deoxyguanosine 5'-phosphotransferase (EC 2.7.1.113), encoded by ACL_RS01955.
- ATP + Deoxyadenosine <=> ADP + H+ + dAMP in the cytosol. ATP:deoxyadenosine 5'-phosphotransferase (EC 2.7.1.76), encoded by ACL_RS01955.
- H2O + dAMP => Phosphate + Deoxyadenosine in the cytosol. 2'-Deoxyadenosine 5'-monophosphate phosphohydrolase (EC 3.1.3.5), encoded by ACL_RS03925.